One subsystem of filtered-Reactions.tbl (DriesClose/Validation-PaRMMoSaHN), a genome-scale metabolic model of an organism or community that the file does not name: 7 reactions and 1 gene.

1. pyruvate:NAD+ 2-oxidoreductase (CoA-acetylating), EC 1.8.1.4, 1.6.4.3
   Pyruvate + NAD + CoA → CO2 + NADH + Acetyl-CoA  (cytosol)
   Genes: OCPOBL_27255

2. glycine synthase, EC 1.8.1.4, 1.6.4.3
   NAD + Glycine + Tetrahydrofolate → CO2 + NH3 + NADH + 5-10-Methylenetetrahydrofolate  (cytosol)
   Genes: OCPOBL_27255

3. Dihydrolipoamide:NAD+ oxidoreductase, EC 1.8.1.4, 1.6.4.3
   NAD + Dihydrolipoamide ⇌ H+ + NADH + Lipoamide  (cytosol)
   Genes: OCPOBL_27255

4. 2-oxoadipate dehydrogenase complex, EC 1.8.1.4, 1.6.4.3
   H+ + NAD + CoA + 2-Oxoadipate → CO2 + NADH + Glutaryl-CoA  (cytosol)
   Genes: OCPOBL_27255

5. dihydrolipoylprotein:NAD+ oxidoreductase, EC 1.8.1.4, 1.6.4.3
   NAD + Dihydrolipolprotein ⇌ H+ + NADH + Lipoylprotein  (cytosol)
   Genes: OCPOBL_27255

6. 2-Oxoglutarate dehydrogenase complex, EC 1.8.1.4, 1.6.4.3
   NAD + 2-Oxoglutarate + CoA → CO2 + NADH + Succinyl-CoA  (cytosol)
   Genes: OCPOBL_27255

7. enzyme N6-(dihydrolipoyl)lysine:NAD+ oxidoreductase, EC 1.8.1.4, 1.6.4.3
   NAD + Dihydrolipoamide-E ⇌ H+ + NADH + Enzyme N6-(lipoyl)lysine  (cytosol)
   Genes: OCPOBL_27255

Subsystem: pyruvate decarboxylation to acetyl CoA